One subsystem of 54007.0 (lanl/friendlyNets), a genome-scale metabolic model of Anaerococcus octavius: 56 reactions and 30 genes.
The model file names no subsystems; reactions are grouped by the subsystem or pathway that their identifiers have in BiGG, VMH, KEGG or MetaCyc, so a group may be only a fragment of its pathway.

1. ATP:CMP phosphotransferase, EC 2.7.4.14, 2.7.4.25
   ATP + CMP + H+ ⇌ ADP + CDP  (cytosol)
   Genes: WP_101539928.1

2. 2'-Deoxycytidine diphosphate:oxidized-thioredoxin 2'-oxidoreductase, EC 1.17.4.1
   CDP + trdrd → H2O + dCDP + trdox  (cytosol)
   Genes: WP_101539711.1 or WP_101539716.1

3. ATP:dCMP phosphotransferase, EC 2.7.4.14, 2.7.4.25
   dCMP + ATP + H+ ⇌ dCDP + ADP  (cytosol)
   Genes: WP_101539928.1

4. dCTP:cytidine 5'-phosphotransferase, EC 2.7.1.48
   dCTP + Cytidine ⇌ CMP + H+ + dCDP  (cytosol)
   Genes: WP_101540878.1

5. dCTP:uridine 5'-phosphotransferase, EC 2.7.1.48
   Uridine + dCTP ⇌ H+ + UMP + dCDP  (cytosol)
   Genes: WP_101540878.1

6. dATP:uridine 5'-phosphotransferase, EC 2.7.1.48
   dATP + Uridine ⇌ dADP + H+ + UMP  (cytosol)
   Genes: WP_101540878.1

7. Uridine 5'-monophosphate phosphohydrolase, EC 3.1.3.5
   H2O + UMP → Phosphate + Uridine  (cytosol)
   Genes: WP_101540470.1 or WP_101540922.1

8. dTTP:uridine 5'-phosphotransferase, EC 2.7.1.48
   Uridine + TTP → H+ + UMP + dTDP  (cytosol)
   Genes: WP_101540878.1

9. dGTP:uridine 5'-phosphotransferase, EC 2.7.1.48
   dGTP + Uridine ⇌ H+ + UMP + dGDP  (cytosol)
   Genes: WP_101540878.1

10. ATP:UMP phosphotransferase, EC 2.7.4.14, 2.7.4.22, 2.7.4.4
   ATP + H+ + UMP ⇌ ADP + UDP  (cytosol)
   Genes: WP_101540621.1

11. dUTP:uridine 5'-phosphotransferase, EC 2.7.1.48
   Uridine + dUTP ⇌ H+ + UMP + dUDP  (cytosol)
   Genes: WP_101540878.1

12. ITP:uridine 5'-phosphotransferase, EC 2.7.1.48
   ITP + Uridine ⇌ H+ + IDP + UMP  (cytosol)
   Genes: WP_101540878.1

13. ITP:cytidine 5'-phosphotransferase, EC 2.7.1.48
   ITP + Cytidine ⇌ IDP + CMP + H+  (cytosol)
   Genes: WP_101540878.1

14. dUTP:cytidine 5'-phosphotransferase, EC 2.7.1.48
   dUTP + Cytidine ⇌ dUDP + CMP + H+  (cytosol)
   Genes: WP_101540878.1

15. ATP:dUMP phosphotransferase, EC 2.7.4.4, 2.7.4.9
   ATP + H+ + dUMP ⇌ ADP + dUDP  (cytosol)
   Genes: WP_101540176.1

16. dGTP:cytidine 5'-phosphotransferase, EC 2.7.1.48
   dGTP + Cytidine ⇌ CMP + H+ + dGDP  (cytosol)
   Genes: WP_101540878.1

17. ATP:dTMP phosphotransferase, EC 2.7.4.12, 2.7.4.13, 2.7.4.9
   ATP + H+ + dTMP ⇌ ADP + dTDP  (cytosol)
   Genes: WP_101540176.1

18. ATP:dTDP phosphotransferase, EC 2.7.4.6
   ATP + dTDP → ADP + TTP  (cytosol)

19. dTTP:cytidine 5'-phosphotransferase, EC 2.7.1.48
   TTP + Cytidine → CMP + H+ + dTDP  (cytosol)
   Genes: WP_101540878.1

20. UTP:uridine 5'-phosphotransferase, EC 2.7.1.48
   UTP + Uridine → UDP + H+ + UMP  (cytosol)
   Genes: WP_101540878.1

21. Uridine ribohydrolase, EC 3.2.2.3, 3.2.2.8
   H2O + Uridine ⇌ Uracil + D-Ribose  (cytosol)
   Genes: WP_101540781.1

22. UMP:diphosphate phospho-alpha-D-ribosyltransferase, EC 2.4.2.9
   Uracil + PRPP → PPi + H+ + UMP  (cytosol)
   Genes: WP_101540160.1

23. Uridine:phosphate alpha-D-ribosyltransferase, EC 2.4.2.2, 2.4.2.3
   Phosphate + Uridine ⇌ Uracil + Ribose 1-phosphate  (cytosol)
   Genes: WP_101540223.1 or WP_101540444.1

24. deoxyuridine:orthophosphate 2-deoxy-D-ribosyltransferase, EC 2.4.2.1, 2.4.2.23, 2.4.2.3
   Phosphate + Deoxyuridine ⇌ Uracil + deoxyribose-1-phosphate  (cytosol)
   Genes: WP_101540082.1

25. Cytidine ribohydrolase, EC 3.2.2.3, 3.2.2.8
   H2O + Cytidine ⇌ Cytosine + D-Ribose  (cytosol)
   Genes: WP_101540781.1

26. GTP:uridine 5'-phosphotransferase, EC 2.7.1.48
   GTP + Uridine → GDP + H+ + UMP  (cytosol)
   Genes: WP_101540878.1

27. ATP:uridine 5'-phosphotransferase, EC 2.7.1.48
   ATP + Uridine → ADP + H+ + UMP  (cytosol)
   Genes: WP_101540878.1

28. dATP:cytidine 5'-phosphotransferase, EC 2.7.1.48
   dATP + Cytidine ⇌ CMP + H+ + dADP  (cytosol)
   Genes: WP_101540878.1

29. NADPH:oxidized-thioredoxin oxidoreductase, EC 1.6.4.5, 1.8.1.9
   NADPH + H+ + trdox ⇌ NADP + trdrd  (cytosol)
   Genes: WP_101539944.1 or WP_101539721.1

30. 2'-Deoxyuridine 5'-triphosphate:oxydized-thioredoxin 2'-oxidoreductase, EC 1.17.4.2
   trdrd + CTP → trdox + H2O + dCTP  (cytosol)
   Genes: WP_101540148.1

31. 2'-Deoxyuridine 5'-triphosphate:oxydized-thioredoxin 2'-oxidoreductase, EC 1.17.4.2
   UTP + trdrd → H2O + dUTP + trdox  (cytosol)
   Genes: WP_101540148.1

32. dUTP nucleotidohydrolase, EC 3.6.1.19, 3.6.1.23
   H2O + dUTP → PPi + 2 H+ + dUMP  (cytosol)
   Genes: WP_101540059.1

33. 2'-Deoxyuridine 5'-monophosphate phosphohydrolase, EC 3.1.3.5
   H2O + dUMP → Phosphate + Deoxyuridine  (cytosol)
   Genes: WP_101540470.1 or WP_101540922.1

34. ATP:deoxyuridine 5'-phosphotransferase, EC 2.7.1.21
   Deoxyuridine + ATP → ADP + H+ + dUMP  (cytosol)
   Genes: WP_101539889.1

35. 5,10-Methylenetetrahydrofolate:dUMP C-methyltransferase, EC 2.1.1.45
   5-10-Methylenetetrahydrofolate + dUMP → dTMP + Dihydrofolate  (cytosol)

36. Thymidylate 5'-phosphohydrolase, EC 3.1.3.35, 3.1.3.5
   dTMP + H2O → Thymidine + Phosphate  (cytosol)
   Genes: WP_101540470.1 or WP_101540922.1

37. ATP:thymidine 5'-phosphotransferase, EC 2.7.1.21
   ATP + Thymidine → ADP + H+ + dTMP  (cytosol)
   Genes: WP_101539889.1

38. 2'-Deoxyuridine 5'-diphosphate:oxidized-thioredoxin 2'-oxidoreductase, EC 1.17.4.1
   UDP + trdrd → H2O + dUDP + trdox  (cytosol)
   Genes: WP_101539711.1 or WP_101539716.1

39. ATP:CDP phosphotransferase, EC 2.7.4.6
   ATP + CDP → ADP + CTP  (cytosol)

40. 2'-Deoxycytidine 5'-monophosphate phosphohydrolase, EC 3.1.3.-, 3.1.3.5
   H2O + dCMP → Deoxycytidine + Phosphate  (cytosol)
   Genes: WP_101540470.1 or WP_101540922.1

41. Deoxycytidine aminohydrolase, EC 3.5.4.14, 3.5.4.5
   H2O + H+ + Deoxycytidine → NH3 + Deoxyuridine  (cytosol)
   Genes: WP_245943558.1 or WP_101539488.1 or WP_257877052.1

42. dCMP aminohydrolase, EC 3.5.4.12
   H2O + H+ + dCMP → dUMP + NH3  (cytosol)
   Genes: WP_101540224.1

43. (S)-Dihydroorotate amidohydrolase, EC 3.5.2.3
   S-Dihydroorotate + H2O ⇌ N-Carbamoyl-L-aspartate + H+  (cytosol)
   Genes: WP_101539973.1

44. 2',3'-Cyclic CMP 3'-nucleotidohydrolase, EC 3.1.4.16
   2',3'-Cyclic CMP + H2O → 3'-CMP + H+  (cytosol)
   Genes: WP_101540449.1

45. Cytidine-5'-monophosphate phosphohydrolase, EC 3.1.3.5, 3.1.3.91
   H2O + CMP → Phosphate + Cytidine  (cytosol)
   Genes: WP_101540470.1 or WP_101540922.1

46. GTP:cytidine 5'-phosphotransferase, EC 2.7.1.-, 2.7.1.48
   GTP + Cytidine → GDP + CMP + H+  (cytosol)
   Genes: WP_101540878.1

47. ATP:cytidine 5'-phosphotransferase, EC 2.7.1.-, 2.7.1.213, 2.7.1.48
   ATP + Cytidine → ADP + CMP + H+  (cytosol)
   Genes: WP_101540878.1

48. UTP:cytidine 5'-phosphotransferase, EC 2.7.1.48
   UTP + Cytidine → UDP + CMP + H+  (cytosol)
   Genes: WP_101540878.1

49. Cytidine aminohydrolase, EC 3.5.4.5
   H2O + H+ + Cytidine → NH3 + Uridine  (cytosol)
   Genes: WP_245943558.1 or WP_101539488.1 or WP_257877052.1

50. 2',3'-Cyclic UMP 3'-nucleotidohydrolase, EC 3.1.4.16
   2',3'-Cyclic UMP + H2O → 3'-UMP + H+  (cytosol)
   Genes: WP_101540449.1

51. Carbamoyl-phosphate:L-aspartate carbamoyltransferase, EC 2.1.3.2
   Carbamoylphosphate + L-Aspartate → Phosphate + H+ + N-Carbamoyl-L-aspartate  (cytosol)
   Genes: WP_101539971.1 or WP_101539972.1

52. (S)-dihydroorotate:NAD+ oxidoreductase, EC 1.3.1.14, 1.3.3.2
   NAD + S-Dihydroorotate ⇌ NADH + H+ + Orotate  (cytosol)
   Genes: WP_101539975.1 or WP_101539976.1

53. Orotidine-5'-phosphate:diphosphate phospho-alpha-D-ribosyl-transferase, EC 2.4.2.10
   Orotate + PRPP → PPi + H+ + Orotidylic acid  (cytosol)
   Genes: WP_101539977.1

54. orotidine-5'-phosphate carboxy-lyase (UMP-forming), EC 4.1.1.23
   Orotidylic acid + H+ → UMP + CO2  (cytosol)
   Genes: WP_101539974.1

55. ATP:UDP phosphotransferase, EC 2.7.4.6
   ATP + UDP → ADP + UTP  (cytosol)

56. UTP:ammonia ligase(ADP-forming), EC 6.3.4.2
   ATP + NH3 + UTP → ADP + Phosphate + CTP + 2 H+  (cytosol)

Genes: WP_101539928.1, WP_101540878.1, WP_101540470.1, WP_101540922.1, WP_101540148.1, WP_101539974.1, WP_101540224.1, WP_101539977.1, WP_101539973.1, WP_101540449.1, WP_101539889.1, WP_101540160.1, WP_101540781.1, WP_101539971.1, WP_101539972.1, WP_101540223.1, WP_101540444.1, WP_101539975.1, WP_101539976.1, WP_101540176.1, WP_245943558.1, WP_101539488.1, WP_257877052.1, WP_101539711.1, WP_101539716.1, WP_101540621.1, WP_101540082.1, WP_101540059.1, WP_101539944.1, WP_101539721.1

Subsystem: Pyrimidine metabolism